bin78.mdl (vicru93/Community-scale-metabolic-modelling-in-AD): Citric Acid Cycle
Organism: an organism or community that the file does not name
3 reactions and 14 genes.
The model file names no subsystems; reactions are grouped by the subsystem or pathway that their identifiers have in BiGG, VMH, KEGG or MetaCyc, so a group may be only a fragment of its pathway.

1. fumarate reductase, EC 1.3.99.1
   Fumarate + Menaquinol 8 ⇌ Succinate + Menaquinone 8  (cytosol)
   Genes: bin78.fa_assembly.RAST.CDS.988_mRNA and bin78.fa_assembly.RAST.CDS.988

2. fumarate reductase, EC 1.3.99.1
   Fumarate + 2-Demethylmenaquinol 8 ⇌ Succinate + 2-Demethylmenaquinone 8  (cytosol)
   Genes: bin78.fa_assembly.RAST.CDS.988_mRNA and bin78.fa_assembly.RAST.CDS.988

3. citrate oxaloacetate-lyase (forming acetate from the pro-S carboxymethyl group of citrate), EC 4.1.3.6
   Citrate → Acetate + Oxaloacetate  (cytosol)
   Genes: (bin78.fa_assembly.RAST.CDS.1704_mRNA and bin78.fa_assembly.RAST.CDS.1705 and bin78.fa_assembly.RAST.CDS.1706 and bin78.fa_assembly.RAST.CDS.1759_mRNA and bin78.fa_assembly.RAST.CDS.1758 and bin78.fa_assembly.RAST.CDS.1757 and bin78.fa_assembly.RAST.CDS.1757_mRNA and bin78.fa_assembly.RAST.CDS.1759 and bin78.fa_assembly.RAST.CDS.1705_mRNA and bin78.fa_assembly.RAST.CDS.1758_mRNA and bin78.fa_assembly.RAST.CDS.1706_mRNA and bin78.fa_assembly.RAST.CDS.1704) or (bin78.fa_assembly.RAST.CDS.1704 and bin78.fa_assembly.RAST.CDS.1757)

Genes: bin78.fa_assembly.RAST.CDS.988_mRNA, bin78.fa_assembly.RAST.CDS.988, bin78.fa_assembly.RAST.CDS.1704_mRNA, bin78.fa_assembly.RAST.CDS.1705, bin78.fa_assembly.RAST.CDS.1706, bin78.fa_assembly.RAST.CDS.1759_mRNA, bin78.fa_assembly.RAST.CDS.1758, bin78.fa_assembly.RAST.CDS.1757, bin78.fa_assembly.RAST.CDS.1757_mRNA, bin78.fa_assembly.RAST.CDS.1759, bin78.fa_assembly.RAST.CDS.1705_mRNA, bin78.fa_assembly.RAST.CDS.1758_mRNA, bin78.fa_assembly.RAST.CDS.1706_mRNA, bin78.fa_assembly.RAST.CDS.1704